A KEGG organism pathway
Organism: Methylomonas sp. UP202 (Prokaryotes > Bacteria > other Gammaproteobacteria > Methylomonas)
Genes are placed on KEGG's reference pathway by orthology. The organism may not use every step.
Only part of this genome's gene assignments is listed here.

## Reactions
* (R)-Methylmalonyl-CoA <=> Succinyl-CoA (R00833, EC 5.4.99.2). Catalysed by methylmalonyl-CoA mutase: scpA (QC632_00995).
* (Z)-But-2-ene-1,2,3-tricarboxylate <=> (2S,3R)-3-Hydroxybutane-1,2,3-tricarboxylate. (2S,3R)-3-Hydroxybutane-1,2,3-tricarboxylate <=> (Z)-But-2-ene-1,2,3-tricarboxylate + H2O (R04425, EC 4.2.1.99). Catalysed by aconitate hydratase 2 / 2-methylisocitrate dehydratase: acnB (QC632_11240).
* Propanoyl-CoA <=> Propionyladenylate. Propionyladenylate + CoA <=> AMP + Propanoyl-CoA (R00926, EC 6.2.1.1). Catalysed by acetyl-CoA synthetase: acs (QC632_10605).
* Propionyladenylate <=> Propanoate. ATP + Propanoate <=> Diphosphate + Propionyladenylate (R01354, EC 6.2.1.1). Catalysed by acetyl-CoA synthetase: acs.
* Propanoyl phosphate <=> Propanoyl-CoA. Propanoyl-CoA + Orthophosphate <=> Propanoyl phosphate + CoA (R00921, EC 2.3.1.8). Catalysed by phosphate acetyltransferase: pta (QC632_16870).
* Enzyme N6-(dihydrolipoyl)lysine => Enzyme N6-(lipoyl)lysine. Enzyme N6-(dihydrolipoyl)lysine + NAD+ <=> Enzyme N6-(lipoyl)lysine + NADH + H+ (R07618, EC 1.8.1.4). Catalysed by dihydrolipoyl dehydrogenase: lpdA (QC632_00450).
* Propanoate <=> Propanoyl phosphate. ATP + Propanoate <=> ADP + Propanoyl phosphate (R01353, EC 2.7.2.1). Catalysed by acetate kinase: QC632_16880.
* Acetyl-CoA => Malonyl-CoA. ATP + Acetyl-CoA + HCO3- <=> ADP + Orthophosphate + Malonyl-CoA (R00742, EC 6.4.1.2). Catalysed by acetyl-CoA carboxylase, biotin carboxylase subunit: accC (QC632_17790); acetyl-CoA carboxylase carboxyl transferase subunit alpha: accA (QC632_04935); acetyl-CoA carboxylase carboxyl transferase subunit beta: accD (QC632_06490); acetyl-CoA carboxylase biotin carboxyl carrier protein: accB (QC632_17795).
* Succinate <=> Succinyl-CoA. ATP + Succinate + CoA <=> ADP + Orthophosphate + Succinyl-CoA (R00405, EC 6.2.1.5). Catalysed by succinyl-CoA synthetase alpha subunit: sucD (QC632_02885); succinyl-CoA synthetase beta subunit: sucC (QC632_02890).

This pathway is Propanoate metabolism - Methylomonas sp. UP202.
KEGG pathway meup00640
Class: Metabolism > Carbohydrate metabolism
